One subsystem of Path2Models BMID000000141388, a genome-scale metabolic model of Achromobacter xylosoxidans (strain A8): 34 reactions and 169 genes.
The model assigns no subsystems; reactions are grouped by the KEGG pathway of their KEGG reaction, so a group may be only a fragment of its pathway. Arrows are two-way because the pipeline did not curate directions.

reaction | equation | compartment | EC | gene rule | PMID
Succinate:CoA ligase (ADP-forming) | ADP + phosphate + succinyl-CoA(5-) <=> CoA + succinate(2-) + ATP | intracellular | 6.2.1.4, 6.2.1.5 | AXYL_01876 or AXYL_01877 | -
Succinate:(acceptor) oxidoreductase | H(+) + succinate(2-) + FAD <=> H(+) + FADH2 + fumarate(2-) | intracellular | 1.3.5.1, 1.3.99.1 | AXYL_01143 or AXYL_01144 or AXYL_01145 or AXYL_01146 or AXYL_01629 or AXYL_01630 or AXYL_01631 or AXYL_01632 or AXYL_02698 | -
(S)-malate hydro-lyase (fumarate-forming) | H2O + fumarate(2-) <=> (S)-malate | intracellular | 4.2.1.2 | AXYL_00884 or AXYL_00913 or MetaCyc_GJUB_1148_MONOMER or MetaCyc_GJUB_884_MONOMER or MetaCyc_GJUB_913_MONOMER | -
(S)-malate:NAD+ oxidoreductase | H(+) + NADH(2-) + oxaloacetate <=> NAD(+) + (S)-malate | intracellular | 1.1.1.299, 1.1.1.37, 1.1.1.38 | AXYL_01627 or MetaCyc_GJUB_1627_MONOMER | -
succinyl-CoA:malate CoA-transferase | succinyl-CoA(5-) + (S)-malate <=> (S)-malyl-CoA + succinate(2-) | intracellular | 2.8.3.- | AXYL_01876 or AXYL_01877 | -
(S)-3-Hydroxybutanoyl-CoA:NAD+ oxidoreductase | H(+) + NADH(2-) + acetoacetyl-CoA(4-) <=> (S)-3-hydroxybutanoyl-CoA(4-) + NAD(+) | intracellular | 1.1.1.157, 1.1.1.211, 1.1.1.35 | AXYL_03650 or AXYL_04498 or AXYL_04500 or AXYL_04661 or AXYL_06691 or AXYL_00405 or AXYL_02459 or AXYL_04302 or AXYL_05947 | -
(S)-3-Hydroxybutanoyl-CoA hydro-lyase | H2O + crotonoyl-CoA(4-) <=> (S)-3-hydroxybutanoyl-CoA(4-) | intracellular | 4.2.1.-, 4.2.1.116, 4.2.1.17, 4.2.1.55 | AXYL_00367 or AXYL_00399 or AXYL_00883 or AXYL_04413 or AXYL_04498 or AXYL_06685 or MetaCyc_GJUB_6549_MONOMER or MetaCyc_GJUB_6561_MONOMER or MetaCyc_GJUB_6579_MONOMER or MetaCyc_GJUB_6587_MONOMER or MetaCyc_GJUB_399_MONOMER or MetaCyc_GJUB_400_MONOMER or MetaCyc_GJUB_586_MONOMER or MetaCyc_GJUB_1300_MONOMER or MetaCyc_GJUB_1691_MONOMER or MetaCyc_GJUB_1737_MONOMER or MetaCyc_GJUB_2406_MONOMER or MetaCyc_GJUB_2489_MONOMER or MetaCyc_GJUB_2623_MONOMER or MetaCyc_GJUB_2831_MONOMER or MetaCyc_GJUB_2844_MONOMER or MetaCyc_GJUB_3167_MONOMER or MetaCyc_GJUB_3208_MONOMER or MetaCyc_GJUB_3430_MONOMER or MetaCyc_GJUB_3881_MONOMER or MetaCyc_GJUB_3883_MONOMER or MetaCyc_GJUB_3951_MONOMER or MetaCyc_GJUB_3952_MONOMER or MetaCyc_GJUB_4119_MONOMER or MetaCyc_GJUB_4405_MONOMER or MetaCyc_GJUB_4413_MONOMER or MetaCyc_GJUB_4498_MONOMER or MetaCyc_GJUB_4519_MONOMER or MetaCyc_GJUB_4656_MONOMER or MetaCyc_GJUB_4772_MONOMER or MetaCyc_GJUB_4903_MONOMER or MetaCyc_GJUB_4907_MONOMER or MetaCyc_GJUB_4952_MONOMER or MetaCyc_GJUB_4954_MONOMER or MetaCyc_GJUB_5147_MONOMER or MetaCyc_GJUB_5400_MONOMER or MetaCyc_GJUB_5796_MONOMER or MetaCyc_GJUB_5905_MONOMER or MetaCyc_GJUB_6088_MONOMER | -
5-methyltetrahydrofolate:NAD+ oxidoreductase | H(+) + NADH(2-) + (6R)-5,10-methylenetetrahydrofolate <=> 5-methyltetrahydrofolate(2-) + NAD(+) | intracellular | 1.5.1.20 | AXYL_06230 or MetaCyc_GJUB_6230_MONOMER | -
isocitrate hydro-lyase (cis-aconitate-forming) | H2O + cis-aconitate(3-) <=> isocitrate(3-) | intracellular | 4.2.1.3 | AXYL_04420 or AXYL_04435 or AXYL_05325 or AXYL_05733 or AXYL_06011 | -
Isocitrate:NADP+ oxidoreductase (decarboxylating) | CO(2) + 2-oxoglutarate + NADPH <=> NADP(+) + isocitrate(3-) | intracellular | 1.1.1.42 | AXYL_01184 or AXYL_03079 | -
3-oxopropanoate:NADP+ oxidoreductase (CoA-malonylating) | H(+) + malonyl-CoA(5-) + NADPH <=> CoA + 3-oxopropanoate + NADP(+) | intracellular | 1.2.1.-, 1.2.1.18, 1.2.1.75 | AXYL_01153 or AXYL_01573 or AXYL_05625 | -
5,10-methylenetetrahydrofolate:NADP+ oxidoreductase | (6R)-5,10-methylenetetrahydrofolate + NADP(+) <=> (6R)-5,10-methenyltetrahydrofolate + NADPH | intracellular | 1.5.1.5 | AXYL_02718 or MetaCyc_GJUB_2718_MONOMER | -
5,10-Methenyltetrahydrofolate 5-hydrolase (decyclizing) | H2O + (6R)-5,10-methenyltetrahydrofolate <=> H(+) + 10-formyltetrahydrofolate(2-) | intracellular | 3.5.4.9, 6.3.4.3 | AXYL_02718 or MetaCyc_GJUB_2718_MONOMER | -
Formate:tetrahydrofolate ligase (ADP-forming) | ATP + formate + (6S)-5,6,7,8-tetrahydrofolate <=> 10-formyltetrahydrofolate(2-) + ADP + phosphate | intracellular | 3.5.4.9, 6.3.4.3 | AXYL_00991 or AXYL_04080 or AXYL_06136 | -
formate:NADP+ oxidoreductase | formate + NADP(+) <=> CO(2) + NADPH | intracellular | 1.2.1.2, 1.2.1.43 | AXYL_00318 or AXYL_00319 or AXYL_00320 or AXYL_00321 or AXYL_05189 or AXYL_05190 or AXYL_05191 or AXYL_05193 | -
phosphate:oxaloacetate carboxy-lyase (adding phosphate;phosphoenolpyruvate-forming) | H(+) + oxaloacetate + phosphate <=> CO(2) + H2O + phosphoenolpyruvate | intracellular | 4.1.1.31 | AXYL_05943 or AXYL_02410 | -
carbon-monoxide,water:ferredoxin oxidoreductase | CO(2) + reduced ferredoxin <=> oxidized ferredoxin + H2O + carbon monoxide(1+) | intracellular | 1.2.7.4 | AXYL_02473 or AXYL_02474 or AXYL_02475 | -
pyruvate:ferredoxin 2-oxidoreductase (CoA-acetylating) | H(+) + CO(2) + reduced ferredoxin + acetyl-CoA(4-) <=> CoA + oxidized ferredoxin + pyruvate | intracellular | 1.2.7.-, 1.2.7.1 | AXYL_01408 or AXYL_01638 or AXYL_01647 or AXYL_02392 or AXYL_02632 or AXYL_02721 or AXYL_02722 or AXYL_02723 or AXYL_03404 or AXYL_04890 or AXYL_04898 or AXYL_04900 or AXYL_04901 or AXYL_05934 or AXYL_05935 or MetaCyc_GJUB_543_MONOMER or MetaCyc_GJUB_639_MONOMER or MetaCyc_GJUB_962_MONOMER or MetaCyc_GJUB_5724_MONOMER | -
2-oxoglutarate:ferredoxin oxidoreductase (decarboxylating) | 2 H(+) + CO(2) + 2 reduced ferredoxin + succinyl-CoA(5-) <=> CoA + 2 oxidized ferredoxin + 2-oxoglutarate | intracellular | 1.2.7.3 | AXYL_01645 or AXYL_01646 or AXYL_01647 or AXYL_02632 or AXYL_02723 or AXYL_03404 or AXYL_04890 or AXYL_05935 | -
ATP:pyruvate,water phosphotransferase | H2O + pyruvate + ATP <=> 2 H(+) + AMP + phosphoenolpyruvate + phosphate | intracellular | 2.7.9.2 | AXYL_02820 or AXYL_02912 or AXYL_00872 or MetaCyc_GJUB_2820_MONOMER or MetaCyc_GJUB_2912_MONOMER | -
(3S)-citramalyl-CoA pyruvate-lyase (acetyl-CoA-forming) | acetyl-CoA(4-) + pyruvate <=> (3S)-citramalyl-CoA(5-) | intracellular | 4.1.3.22, 4.1.3.24, 4.1.3.25 | - | -
(3S)-citramalyl-CoA hydro-lyase (mesaconyl-C4-CoA-forming) | (3S)-citramalyl-CoA(5-) <=> mesaconyl-C4-CoA + H2O | intracellular | - | AXYL_00899 | -
Pyruvate:carbon-dioxide ligase (ADP-forming) | pyruvate + ATP + bicarbonate <=> H(+) + oxaloacetate + ADP + phosphate | intracellular | 6.4.1.1 | - | -
acetyl-CoA:oxaloacetate C-acetyltransferase [(pro-S)-carboxymethyl-forming, ADP-phosphorylating] | CoA + citrate + ATP <=> acetyl-CoA(4-) + oxaloacetate + ADP + phosphate | intracellular | 2.3.3.8, 4.1.3.6 | AXYL_00262 or AXYL_00510 or AXYL_01634 or AXYL_04939 or AXYL_05469 or AXYL_00901 or AXYL_03093 or AXYL_03279 or AXYL_04960 or AXYL_06227 | -
Acetate:CoA ligase (AMP-forming) | diphosphate(3-) + AMP + acetyl-CoA(4-) <=> CoA + acetate + ATP | intracellular | 6.2.1.1 | AXYL_01580 or AXYL_01616 or AXYL_02409 or MetaCyc_GJUB_1580_MONOMER | -
ATP:acetate phosphotransferase | acetyl phosphate(2-) + ADP <=> acetate + ATP | intracellular | 2.7.2.1, 2.7.2.15 | AXYL_05112 or MetaCyc_GJUB_5112_MONOMER | -
Acetyl-CoA:acetyl-CoA C-acetyltransferase | CoA + acetoacetyl-CoA(4-) <=> 2 acetyl-CoA(4-) | intracellular | 2.3.1.16, 2.3.1.9 | AXYL_00113 or AXYL_03651 or AXYL_03944 or AXYL_04415 or AXYL_04497 or AXYL_04766 or AXYL_04779 or AXYL_04933 or AXYL_05396 | -
acetyl-CoA:phosphate acetyltransferase | CoA + acetyl phosphate(2-) <=> acetyl-CoA(4-) + phosphate | intracellular | 2.3.1.8 | AXYL_05111 or MetaCyc_GJUB_2880_MONOMER or MetaCyc_GJUB_5111_MONOMER | -
Acetyl-CoA:carbon-dioxide ligase (ADP-forming) | H(+) + malonyl-CoA(5-) + ADP + phosphate <=> acetyl-CoA(4-) + ATP + bicarbonate | intracellular | 6.4.1.2 | AXYL_00624 or AXYL_00625 or AXYL_01528 or AXYL_04538 or AXYL_04916 | -
(3S)-citryl-CoA oxaloacetate-lyase (acetyl-CoA-forming) | acetyl-CoA(4-) + oxaloacetate <=> (3S)-citryl-CoA(6-) | intracellular | 4.1.3.34 | MetaCyc_GJUB_6227_MONOMER | -
citrate hydro-lyase (cis-aconitate-forming) | H2O + cis-aconitate(3-) <=> citrate | intracellular | 4.2.1.3, 4.2.1.4 | AXYL_04420 or AXYL_04435 or AXYL_05325 or AXYL_05733 or AXYL_06011 or MetaCyc_GJUB_4420_MONOMER or MetaCyc_GJUB_4435_MONOMER or MetaCyc_GJUB_5325_MONOMER or MetaCyc_GJUB_6011_MONOMER | -
(R)-Methylmalonyl-CoA CoA-carbonylmutase | succinyl-CoA(5-) <=> (R)-methylmalonyl-CoA(5-) | intracellular | 5.4.99.2 | AXYL_06089 or AXYL_06090 | -
3-Hydroxypropionyl-CoA hydro-lyase | H2O + acryloyl-CoA(4-) <=> 3-hydroxypropanoyl-CoA(4-) | intracellular | 4.2.1.116, 4.2.1.17 | AXYL_00367 or AXYL_00399 or AXYL_00883 or AXYL_04413 or AXYL_04498 or MetaCyc_GJUB_6577_MONOMER | -
R05076 | H2O + mesaconyl-C1-CoA <=> (2R,3S)-β-methylmalyl-CoA | intracellular | - | AXYL_04959 | -

Genes: AXYL_01580, AXYL_01616, AXYL_02409, MetaCyc_GJUB_1580_MONOMER, AXYL_01876, AXYL_01877, AXYL_00884, AXYL_00913, MetaCyc_GJUB_1148_MONOMER, MetaCyc_GJUB_884_MONOMER, MetaCyc_GJUB_913_MONOMER, AXYL_04420, AXYL_04435, AXYL_05325, AXYL_05733, AXYL_06011, MetaCyc_GJUB_4420_MONOMER, MetaCyc_GJUB_4435_MONOMER, MetaCyc_GJUB_5325_MONOMER, MetaCyc_GJUB_6011_MONOMER, AXYL_01627, MetaCyc_GJUB_1627_MONOMER, AXYL_03650, AXYL_04498, AXYL_04500, AXYL_04661, AXYL_06691, AXYL_00405, AXYL_02459, AXYL_04302, AXYL_05947, AXYL_00367, AXYL_00399, AXYL_00883, AXYL_04413, AXYL_06685, MetaCyc_GJUB_6549_MONOMER, MetaCyc_GJUB_6561_MONOMER, MetaCyc_GJUB_6579_MONOMER, MetaCyc_GJUB_6587_MONOMER, MetaCyc_GJUB_399_MONOMER, MetaCyc_GJUB_400_MONOMER, MetaCyc_GJUB_586_MONOMER, MetaCyc_GJUB_1300_MONOMER, MetaCyc_GJUB_1691_MONOMER, MetaCyc_GJUB_1737_MONOMER, MetaCyc_GJUB_2406_MONOMER, MetaCyc_GJUB_2489_MONOMER, MetaCyc_GJUB_2623_MONOMER, MetaCyc_GJUB_2831_MONOMER, MetaCyc_GJUB_2844_MONOMER, MetaCyc_GJUB_3167_MONOMER, MetaCyc_GJUB_3208_MONOMER, MetaCyc_GJUB_3430_MONOMER, MetaCyc_GJUB_3881_MONOMER, MetaCyc_GJUB_3883_MONOMER, MetaCyc_GJUB_3951_MONOMER, MetaCyc_GJUB_3952_MONOMER, MetaCyc_GJUB_4119_MONOMER, MetaCyc_GJUB_4405_MONOMER, MetaCyc_GJUB_4413_MONOMER, MetaCyc_GJUB_4498_MONOMER, MetaCyc_GJUB_4519_MONOMER, MetaCyc_GJUB_4656_MONOMER, MetaCyc_GJUB_4772_MONOMER, MetaCyc_GJUB_4903_MONOMER, MetaCyc_GJUB_4907_MONOMER, MetaCyc_GJUB_4952_MONOMER, MetaCyc_GJUB_4954_MONOMER, MetaCyc_GJUB_5147_MONOMER, MetaCyc_GJUB_5400_MONOMER, MetaCyc_GJUB_5796_MONOMER, MetaCyc_GJUB_5905_MONOMER, MetaCyc_GJUB_6088_MONOMER, AXYL_00113, AXYL_03651, AXYL_03944, AXYL_04415, AXYL_04497, AXYL_04766, AXYL_04779, AXYL_04933, AXYL_05396, AXYL_06089, AXYL_06090, MetaCyc_GJUB_6577_MONOMER, AXYL_05111, MetaCyc_GJUB_2880_MONOMER, MetaCyc_GJUB_5111_MONOMER, AXYL_05112, MetaCyc_GJUB_5112_MONOMER, AXYL_01184, AXYL_03079, AXYL_05943, AXYL_02410, AXYL_02820, AXYL_02912, AXYL_00872, MetaCyc_GJUB_2820_MONOMER, MetaCyc_GJUB_2912_MONOMER, AXYL_00624, AXYL_00625, AXYL_01528, AXYL_04538, AXYL_04916, AXYL_04959, AXYL_01153, AXYL_01573, AXYL_05625, AXYL_01143, AXYL_01144, AXYL_01145, AXYL_01146, AXYL_01629, AXYL_01630, AXYL_01631, AXYL_01632, AXYL_02698, AXYL_06230, MetaCyc_GJUB_6230_MONOMER, AXYL_02718, MetaCyc_GJUB_2718_MONOMER, AXYL_02473, AXYL_02474, AXYL_02475, AXYL_00991, AXYL_04080, AXYL_06136, AXYL_01408, AXYL_01638, AXYL_01647, AXYL_02392, AXYL_02632, AXYL_02721, AXYL_02722, AXYL_02723, AXYL_03404, AXYL_04890, AXYL_04898, AXYL_04900, AXYL_04901, AXYL_05934, AXYL_05935, MetaCyc_GJUB_543_MONOMER, MetaCyc_GJUB_639_MONOMER, MetaCyc_GJUB_962_MONOMER, MetaCyc_GJUB_5724_MONOMER, AXYL_00262, AXYL_00510, AXYL_01634, AXYL_04939, AXYL_05469, AXYL_00901, AXYL_03093, AXYL_03279, AXYL_04960, AXYL_06227, AXYL_01645, AXYL_01646, AXYL_00318, AXYL_00319, AXYL_00320, AXYL_00321, AXYL_05189, AXYL_05190, AXYL_05191, AXYL_05193, AXYL_00899, MetaCyc_GJUB_6227_MONOMER

Subsystem: Carbon fixation pathways in prokaryotes